One subsystem of AGORA2 Bacteroides finegoldii DSM 17565, a genome-scale metabolic model of Bacteroides finegoldii DSM 17565, version 2.01: 18 reactions and 18 genes.

1. N-acetylornithine carbamoyltransferase, EC 2.1.3.9
   N(2)-acetyl-L-ornithine + Carbamoyl phosphate -> N-Acetyl-L-citrulline + phosphate  (cytosol)
   Genes: 483215.6.peg.2662

2. acetylornithine transaminase, EC 2.6.1.11
   N(2)-acetyl-L-ornithine + 2-Oxoglutarate <-> 2-acetamido-5-oxopentanoate + L-glutamate  (cytosol)
   Genes: 483215.6.2608_7.peg

3. glutamate 5-kinase, EC 2.7.2.11
   ATP + L-glutamate -> ADP + L-Glutamate 5-phosphate  (cytosol)
   Genes: 483215.6.2660.peg

4. Glutamate-5-semialdehyde dehydrogenase, reversible, EC 1.2.1.41
   L-Glutamate 5-phosphate + H+ + NADPH <-> L-Glutamate 5-semialdehyde + NADP+ + phosphate  (cytosol)
   Genes: 483215.6.2661.peg

5. ornithine transacetylase, EC 2.3.1.35
   N(2)-acetyl-L-ornithine + L-glutamate <-> N-acetyl-L-glutamate(2-) + Ornithine  (cytosol)
   Genes: 483215.6.3217_17.peg

6. acetylglutamate kinase, EC 2.7.2.8
   N-acetyl-L-glutamate(2-) + ATP -> N-acetyl-L-gamma-glutamyl phosphate(3-) + ADP  (cytosol)
   Genes: 483215.6.peg.3170

7. putative succinylornthine synthesis (hypothetical reaction)
   Ornithine + Succinate -> H2O + N2-Succinyl-L-ornithine  (cytosol)

8. arginine decarboxylase, EC 4.1.1.19
   L-arginine + H+ -> agmatinium(2+) + CO2  (cytosol)
   Genes: 483215.6.peg.3169

9. Agmantine deiminase, EC 3.5.3.12
   agmatinium(2+) + H2O -> N-Carbamoylputrescine + Ammonium  (cytosol)
   Genes: 483215.6.peg.2126

10. N-Carbamoylputrescine amidase, EC 3.5.1.53
   H2O + 2 H+ + N-Carbamoylputrescine -> CO2 + Ammonium + Putrescine  (cytosol)
   Genes: 483215.6.peg.2125

11. L-Erythro-4-Hydroxyglutamate:2-Oxoglutarate Aminotransferase, EC 2.6.1.1
   2-Oxoglutarate + erythro-4-hydroxy-L-glutamate(1-) -> 4-hydroxy-2-oxoglutarate(2-) + L-glutamate  (cytosol)
   Genes: 483215.6.peg.2034 or 483215.6.peg.2659 or 483215.6.peg.3436 or 483215.6.peg.3870 or 483215.6.peg.723

12. 2-dehydro-3-deoxy-phosphogluconate aldolase, EC 4.1.2.14
   4-hydroxy-2-oxoglutarate(2-) <-> glyoxylate + Pyruvate  (cytosol)
   Genes: 483215.6.peg.1682

13. methylthioadenosine nucleosidase, EC 3.2.2.16
   5-Methylthioadenosine + H2O -> 5-Methylthio-D-ribose + Adenine  (cytosol)
   Genes: 483215.6.peg.1115

14. L-ProlineNADP+ 5-oxidoreductase, EC 1.5.1.2
   NADP+ + L-proline <-> 1-Pyrroline-5-carboxylate + 2 H+ + NADPH  (cytosol)
   Genes: 483215.6.peg.2610

15. L-ProlineNAD+ 5-Oxidoreductase, EC 1.5.1.2, 1.5.99.8
   NAD+ + L-proline -> 1-Pyrroline-5-carboxylate + 2 H+ + NADH  (cytosol)
   Genes: 483215.6.peg.2610

16. Spermidine acetyltransferase, EC 2.3.1.57
   Acetyl-CoA + Spermidine -> N(1)-acetylspermidinium(2+) + CoA + H+  (cytosol)
   Genes: 483215.6.peg.2036

17. Spermidine acetyltransferase (N8), EC 2.3.1.57, 2.6.1.29
   Acetyl-CoA + Spermidine -> CoA + H+ + N(8)-acetylspermidinium(2+)  (cytosol)
   Genes: 483215.6.peg.2036

18. N-succinyl-L-citrulline desuccinylase (spontaneous)
   H2O + N-succinyl-L-citrulline -> L-citrulline + H+ + Succinate  (cytosol)

Genes: 483215.6.peg.3170, 483215.6.peg.2662, 483215.6.2608_7.peg, 483215.6.peg.2126, 483215.6.peg.3169, 483215.6.peg.1682, 483215.6.peg.2034, 483215.6.peg.2659, 483215.6.peg.3436, 483215.6.peg.3870, 483215.6.peg.723, 483215.6.2661.peg, 483215.6.2660.peg, 483215.6.peg.1115, 483215.6.peg.2125, 483215.6.3217_17.peg, 483215.6.peg.2610, 483215.6.peg.2036

Subsystem: Arginine and proline metabolism